output_pathwaytools_HS (PaulineGHG/aucomana): L-selenocysteine biosynthesis I (bacteria)
Organism: an organism or community that the file does not name
3 reactions and 3 genes.

1. selenide, water dikinase
   H2O + selenide + ATP -> selenophosphate + phosphate + AMP  (cytosol)
   Genes: EcHS_A1848

2. L-seryl-tRNA selenium transferase
   selenophosphate + an L-seryl-[tRNAsec] -> phosphate + an L-selenocysteinyl-[tRNAsec]  (cytosol)
   Genes: EcHS_A3796

3. seryl-tRNA synthetase
   a tRNAsec + L-serine + ATP -> an L-seryl-[tRNAsec] + diphosphate + AMP  (cytosol)
   Genes: EcHS_A0998